A KEGG organism pathway
Organism: Treponema pallidum subsp. pertenue Gauthier (Prokaryotes > Bacteria > Spirochaetota > Treponema)
The steps and any description are KEGG's general ones. This genome's genes are matched to them by orthology.

## Reactions
  L-Aspartate => L-Asparagine. ATP + L-Aspartate + Ammonia <=> AMP + Diphosphate + L-Asparagine (R00483, EC 6.3.1.1). Catalysed by aspartate--ammonia ligase: asnA (TPEGAU_0556).
  Glycine <=> L-Serine. 5,10-Methylenetetrahydrofolate + Glycine + H2O <=> Tetrahydrofolate + L-Serine (R00945, EC 2.1.2.1). Catalysed by glycine hydroxymethyltransferase: glyA (TPEGAU_0329).

This pathway is Cyanoamino acid metabolism - Treponema pallidum subsp. pertenue Gauthier.
KEGG pathway tpg00460
Class: Metabolism > Metabolism of other amino acids
